# Folate transport and metabolism - Herbaspirillum sp. DW155
KEGG pathway hew04981
Organism: Herbaspirillum sp. DW155 (Prokaryotes > Bacteria > Betaproteobacteria > Herbaspirillum)
Genes are placed on KEGG's reference pathway by orthology. The organism may not use every step.
Class: Organismal Systems > Digestive system

Genes:
* HBDW_44250: 5-formyltetrahydrofolate cyclo-ligase [K01934; EC 6.3.3.2]
* HBDW_35800: dihydrofolate reductase [K00287; EC 1.5.1.3]
* HBDW_10690: serine hydroxymethyltransferase [K00600; EC 2.1.2.1]
* HBDW_35740: thymidylate synthase [K00560; EC 2.1.1.45]
* metH (HBDW_44930): (GenBank) methionine synthase [K00548; EC 2.1.1.13]
